Pathway: Galactose metabolism - Xanthomonas oryzae pv. oryzae KACC 10331
KEGG pathway xoo00052
Organism: Xanthomonas oryzae pv. oryzae KACC 10331 (Prokaryotes > Bacteria > other Gammaproteobacteria > Xanthomonas)
Genes are placed on KEGG's reference pathway by orthology. The organism may not use every step.
Class: Metabolism > Carbohydrate metabolism

Reactions:
- D-Galactose <=> alpha-D-Galactose (R10619, EC 5.1.3.3). Catalysed by aldose 1-epimerase: galM (XOO1318).
- 2-Dehydro-3-deoxy-D-galactonate => 2-Dehydro-3-deoxy-6-phospho-D-galactonate. ATP + 2-Dehydro-3-deoxy-D-galactonate <=> ADP + 2-Dehydro-3-deoxy-6-phospho-D-galactonate (R03387, EC 2.7.1.58). Catalysed by 2-dehydro-3-deoxygalactonokinase: dgoK (XOO2920).
- 2-Dehydro-3-deoxy-6-phospho-D-galactonate => D-Glyceraldehyde 3-phosphate. 2-Dehydro-3-deoxy-6-phospho-D-galactonate <=> Pyruvate + D-Glyceraldehyde 3-phosphate (R01064, EC 4.1.2.21). Catalysed by 2-dehydro-3-deoxyphosphogalactonate aldolase: dgoA (XOO2917).
- D-Tagatose 6-phosphate <=> D-Tagatose 1,6-bisphosphate. D-Tagatose 6-phosphate + ATP <=> D-Tagatose 1,6-bisphosphate + ADP (R03236, EC 2.7.1.11). Catalysed by ATP-dependent phosphofructokinase / diphosphate-dependent phosphofructokinase: pfkA (XOO0962).
- D-Galactose => D-Galactono-1,4-lactone. D-Galactose + NAD+ <=> D-Galactono-1,4-lactone + NADH + H+ (R01094, EC 1.1.1.48). Catalysed by D-galactose 1-dehydrogenase: dgd (XOO3804).
- D-Galactose => D-Galactono-1,4-lactone. D-Galactose + NADP+ <=> D-Galactono-1,4-lactone + NADPH + H+ (R01097, EC 1.1.1.48). Catalysed by D-galactose 1-dehydrogenase: dgd.
- Lactose => alpha-D-Glucose + D-Galactose. Lactose + H2O <=> alpha-D-Glucose + D-Galactose (R01678, EC 3.2.1.23). Catalysed by beta-galactosidase: lacZ (XOO3923).
- alpha-D-Glucose <=> alpha-D-Glucose 6-phosphate. ATP + alpha-D-Glucose <=> ADP + alpha-D-Glucose 6-phosphate (R01786, EC 2.7.1.2). Catalysed by glucokinase: glk (XOO2315), glk (XOO1785).
- Galactan => D-Galactose. Galactan + H2O <=> D-Galactose + Galactan (R01105, EC 3.2.1.23). Catalysed by beta-galactosidase: lacZ; beta-galactosidase: bga (XOO1769).
- D-Glucose 1-phosphate <=> UDP-glucose. UTP + D-Glucose 1-phosphate <=> Diphosphate + UDP-glucose (R00289, EC 2.7.7.9). Catalysed by UTP--glucose-1-phosphate uridylyltransferase: galU (XOO2186).
- D-Glucose 1-phosphate <=> alpha-D-Glucose 6-phosphate (R00959, EC 5.4.2.2). Catalysed by phosphomannomutase / phosphoglucomutase: xanA (XOO0797), algC (XOO0498).

Compounds on the reference map, across all species:
UDP-glucose; D-Glucose; UDP-alpha-D-galactose; D-Fructose 6-phosphate; Sucrose; D-Fructose; D-Glucose 1-phosphate; Glycerone phosphate; Glycerol; D-Glyceraldehyde 3-phosphate; D-Galactose; myo-Inositol; D-Mannose; Lactose; alpha-D-Glucose; alpha-D-Galactose 1-phosphate; Raffinose; D-Glyceraldehyde; alpha-D-Glucose 6-phosphate; D-Sorbitol; D-Tagatose; D-Galactonate; alpha-D-Galactose; D-Tagatose 6-phosphate; D-Galactose 6-phosphate; N-Acetyl-D-galactosamine; 2-Dehydro-3-deoxy-D-galactonate; alpha-D-Galactosyl-(1->3)-1D-myo-inositol; 2-Dehydro-3-deoxy-6-phospho-D-galactonate; Stachyose; Galactitol; D-Galactosamine; D-Galactono-1,5-lactone; D-Galactono-1,4-lactone; UDP-alpha-D-galactofuranose; D-Tagatose 1,6-bisphosphate; Lactose 6'-phosphate; Melibiitol; Epimelibiose; 3-beta-D-Galactosyl-sn-glycerol; Melibiose; D-Gal alpha 1->6D-Gal alpha 1->6D-Glucose; Galactan; Galactitol 1-phosphate; N-Acetyl-D-galactosamine 6-phosphate; D-Galactosamine 6-phosphate

Related pathways:
- Glycolysis / Gluconeogenesis; Pentose phosphate pathway; Pentose and glucuronate interconversions; Fructose and mannose metabolism; Amino sugar and nucleotide sugar metabolism
